Metabolic pathways - Nocardioides marmotae (part 4 of 5)
KEGG pathway nmar01100
Organism: Nocardioides marmotae (Prokaryotes > Bacteria > Actinomycetota > Nocardioides)
Projected from a reference pathway through KEGG orthologs, so not all of it need apply to this organism.
Only part of this genome's gene assignments is listed here.

[Further reactions]
  Acetyl-CoA + Malonyl-[acyl-carrier protein] <=> Acetoacetyl-[acp]. Acetyl-CoA + Malonyl-[acyl-carrier protein] <=> Acetoacetyl-[acp] + CoA + CO2 (R10707, EC 2.3.1.180). Catalysed by 3-oxoacyl-[acyl-carrier-protein] synthase III: HPC71_14105.
  GTP <=> (8S)-3',8-Cyclo-7,8-dihydroguanosine 5'-triphosphate. GTP + S-Adenosyl-L-methionine + Reduced acceptor <=> (8S)-3',8-Cyclo-7,8-dihydroguanosine 5'-triphosphate + 5'-Deoxyadenosine + L-Methionine + Acceptor (R09394, EC 4.1.99.22). Catalysed by GTP 3',8-cyclase: moaA (HPC71_10030).
  (8S)-3',8-Cyclo-7,8-dihydroguanosine 5'-triphosphate <=> Precursor Z. (8S)-3',8-Cyclo-7,8-dihydroguanosine 5'-triphosphate + H2O <=> Precursor Z + Diphosphate (R11372, EC 4.6.1.17). Catalysed by cyclic pyranopterin monophosphate synthase: moaC (HPC71_03175).
  GDP-mannose <=> GDP-4-dehydro-6-deoxy-D-mannose. GDP-mannose <=> GDP-4-dehydro-6-deoxy-D-mannose + H2O (R00888, EC 4.2.1.47). Catalysed by GDPmannose 4,6-dehydratase: HPC71_18475.
  ADP <=> ATP. ATP + NDP <=> ADP + Nucleoside triphosphate (R00331, EC 2.7.4.6). Catalysed by nucleoside-diphosphate kinase: ndk.
  N4-Acetylaminobutanal <=> 4-Acetamidobutanoate. N4-Acetylaminobutanal + NAD+ + H2O <=> 4-Acetamidobutanoate + NADH + H+ (R05050, EC 1.2.1.3). Catalysed by aldehyde dehydrogenase (NAD+): HPC71_17080.
  L-Glutamate <=> L-Glutamyl 5-phosphate. ATP + L-Glutamate <=> ADP + L-Glutamyl 5-phosphate (R00239, EC 2.7.2.11). Catalysed by glutamate 5-kinase: HPC71_06550.
  Sulfate <=> Adenylyl sulfate. ATP + Sulfate <=> Diphosphate + Adenylyl sulfate (R00529, EC 2.7.7.4). Catalysed by sulfate adenylyltransferase subunit 2: cysD (HPC71_18400).
  (R)-2-Methylmalate <=> 2-Methylmaleate. (R)-2-Methylmalate <=> 2-Methylmaleate + H2O (R03896, EC 4.2.1.35). Catalysed by 3-isopropylmalate/(R)-2-methylmalate dehydratase large subunit: leuC; 3-isopropylmalate/(R)-2-methylmalate dehydratase small subunit: leuD.
  2-Methylmaleate <=> D-erythro-3-Methylmalate. 2-Methylmaleate + H2O <=> D-erythro-3-Methylmalate (R03898, EC 4.2.1.35). Catalysed by 3-isopropylmalate/(R)-2-methylmalate dehydratase large subunit: leuC; 3-isopropylmalate/(R)-2-methylmalate dehydratase small subunit: leuD.
  1,2-Diacyl-sn-glycerol <=> Triacylglycerol. Triacylglycerol + CoA <=> 1,2-Diacyl-sn-glycerol + Acyl-CoA (R02251, EC 2.3.1.20). Catalysed by wax synthase / diacylglycerol O-acyltransferase: HPC71_04075, HPC71_09270.
  2,5-Dioxopentanoate <=> 2-Oxoglutarate. 2,5-Dioxopentanoate + NADP+ + H2O <=> 2-Oxoglutarate + NADPH + H+ (R00264, EC 1.2.1.3). Catalysed by aldehyde dehydrogenase (NAD+): HPC71_17080.
  N(alpha)-Acetyl-L-2,4-diaminobutyrate <=> L-2,4-Diaminobutanoate. N(alpha)-Acetyl-L-2,4-diaminobutyrate + H2O <=> L-2,4-Diaminobutanoate + Acetate (R09801, EC 3.5.1.125). Catalysed by N2-acetyl-L-2,4-diaminobutanoate deacetylase: HPC71_11370.
  Chorismate <=> Prephenate (R01715, EC 5.4.99.5). Catalysed by chorismate mutase: aroH (HPC71_11640).
  Phenylpyruvate <=> L-Phenylalanine. L-Phenylalanine + 2-Oxoglutarate <=> Phenylpyruvate + L-Glutamate (R00694, EC 2.6.1.9). Catalysed by histidinol-phosphate aminotransferase: hisC.
  L-Glutamate 5-semialdehyde <=> L-Glutamate. L-Glutamate 5-semialdehyde + NADP+ + H2O <=> L-Glutamate + NADPH + H+ (R13148, EC 1.2.1.88). Catalysed by 1-pyrroline-5-carboxylate dehydrogenase: pruA (HPC71_05340).
  O-Acetyl-L-serine + Hydrogen sulfide <=> L-Cysteine. O-Acetyl-L-serine + Hydrogen sulfide <=> L-Cysteine + Acetate (R00897, EC 2.5.1.47). Catalysed by cysteine synthase: HPC71_12810.
  Sphingosine 1-phosphate <=> Ethanolamine phosphate. Sphingosine 1-phosphate <=> Ethanolamine phosphate + Hexadecenal (R06516, EC 4.1.2.27). Catalysed by sphinganine-1-phosphate aldolase: HPC71_17945.
  Nitrite <=> Ammonia. Ammonia + 3 NAD+ + 2 H2O <=> Nitrite + 3 NADH + 3 H+ (R00787, EC 1.7.1.15). Catalysed by nitrite reductase (NADH) small subunit: nirD (HPC71_18100).
  Starch <=> D-Glucose 1-phosphate. Starch + Orthophosphate <=> Amylose + D-Glucose 1-phosphate (R02111, EC 2.4.1.1). Catalysed by glycogen phosphorylase: glgP (HPC71_14760); 4-alpha-glucanotransferase: malQ (HPC71_19425).
  UDP-alpha-D-galactose <=> UDP-alpha-D-galactofuranose (R00505, EC 5.4.99.9). Catalysed by UDP-galactopyranose mutase: glf (HPC71_16230).
  Hexadecanoic acid <=> Palmitoyl-CoA. ATP + Hexadecanoic acid + CoA <=> AMP + Palmitoyl-CoA + Diphosphate (R01280, EC 6.2.1.3). Catalysed by long-chain-fatty-acid---CoA ligase: HPC71_08395, HPC71_10755.
  Ubiquinone + NADH + H+ => Ubiquinol + NAD+. Ubiquinone + NADH + H+ + 4 H+ <=> Ubiquinol + NAD+ + 4 H+ (R11945, EC 7.1.1.2). Catalysed by NADH-quinone oxidoreductase subunit D: HPC71_02160; NADH-quinone oxidoreductase subunit E: nuoE (HPC71_02165); NADH-quinone oxidoreductase subunit F: nuoF (HPC71_02170); NADH-quinone oxidoreductase subunit H: nuoH (HPC71_02180); NADH-quinone oxidoreductase subunit I: nuoI (HPC71_02185); NADH-quinone oxidoreductase subunit J: HPC71_02190; NADH-quinone oxidoreductase subunit K: nuoK (HPC71_02195); NADH-quinone oxidoreductase subunit L: nuoL (HPC71_02200); NADH-quinone oxidoreductase subunit N: nuoN (HPC71_02210).
  Anthranilate <=> Catechol. Anthranilate + Oxygen + NADH + H+ <=> Catechol + Ammonia + CO2 + NAD+ (R00823, EC 1.14.12.1). Catalysed by anthranilate 1,2-dioxygenase ferredoxin component: HPC71_16645.
  Anthranilate <=> Catechol. Anthranilate + Oxygen + NADPH + H+ <=> Catechol + Ammonia + CO2 + NADP+ (R00825, EC 1.14.12.1). Catalysed by anthranilate 1,2-dioxygenase ferredoxin component: HPC71_16645.
  D-Ribose 5-phosphate + D-Glyceraldehyde 3-phosphate + L-Glutamine <=> Pyridoxal phosphate. D-Ribose 5-phosphate + D-Glyceraldehyde 3-phosphate + L-Glutamine <=> Pyridoxal phosphate + L-Glutamate + 3 H2O + Orthophosphate (R10089, EC 4.3.3.6). Catalysed by pyridoxal 5'-phosphate synthase pdxS subunit: pdxS (HPC71_12375); pyridoxal 5'-phosphate synthase pdxT subunit: pdxT (HPC71_12340).
  2-Oxoadipate <=> Glutaryl-CoA. 2-Oxoadipate + CoA + NAD+ <=> Glutaryl-CoA + CO2 + NADH + H+ (R01933, EC 1.2.1.-). Catalysed by dihydrolipoyl dehydrogenase: lpdA.
  3-Oxostearoyl-[acp] <=> (3R)-3-Hydroxyoctadecanoyl-[acyl-carrier protein]. 3-Oxostearoyl-[acp] + NADPH + H+ <=> (3R)-3-Hydroxyoctadecanoyl-[acyl-carrier protein] + NADP+ (R07763, EC 1.1.1.100). Catalysed by 3-oxoacyl-[acyl-carrier protein] reductase: HPC71_10050, HPC71_11320.
  Retinol <=> Retinal. Retinol + NAD+ <=> Retinal + NADH + H+ (R02124, EC 1.1.1.1). Catalysed by alcohol dehydrogenase: HPC71_12910; S-(hydroxymethyl)glutathione dehydrogenase / alcohol dehydrogenase: HPC71_03345, HPC71_03380; alcohol dehydrogenase, propanol-preferring: adhP (HPC71_13370).
  CoA <=> Acyl-carrier protein. CoA + Apo-[acyl-carrier protein] <=> Adenosine 3',5'-bisphosphate + Acyl-carrier protein (R01625, EC 2.7.8.7). Catalysed by holo-[acyl-carrier protein] synthase: HPC71_17225.
  Acetoacetyl-CoA <=> Acetoacetate. Succinyl-CoA + Acetoacetate <=> Succinate + Acetoacetyl-CoA (R00410, EC 2.8.3.5). Catalysed by 3-oxoacid CoA-transferase subunit A: HPC71_15495; 3-oxoacid CoA-transferase subunit B: HPC71_15490.
  Acetoacetyl-CoA <=> (S)-3-Hydroxybutanoyl-CoA. (S)-3-Hydroxybutanoyl-CoA + NADP+ <=> Acetoacetyl-CoA + NADPH + H+ (R01976, EC 1.1.1.157). Catalysed by 3-hydroxybutyryl-CoA dehydrogenase: HPC71_14875, HPC71_20095.
  (S)-3-Hydroxybutanoyl-CoA <=> (R)-3-Hydroxybutanoyl-CoA (R03276, EC 5.1.2.3). Catalysed by 3-hydroxyacyl-CoA dehydrogenase / enoyl-CoA hydratase / 3-hydroxybutyryl-CoA epimerase: HPC71_20240.
  (R)-3-Hydroxybutanoyl-CoA <=> Poly-beta-hydroxybutyrate. n (R)-3-Hydroxybutanoyl-CoA <=> Poly-beta-hydroxybutyrate + n CoA (R04254, EC 2.3.1.304). Catalysed by poly[(R)-3-hydroxyalkanoate] polymerase subunit PhaC: HPC71_17935.
  Butanoyl-CoA <=> Crotonoyl-CoA. Butanoyl-CoA + NADP+ <=> Crotonoyl-CoA + NADPH + H+ (R09738, EC 1.3.1.86). Catalysed by crotonyl-CoA reductase: ccrA (HPC71_14835).
  3-Oxopropanoate <=> beta-Alanine. beta-Alanine + 2-Oxoglutarate <=> 3-Oxopropanoate + L-Glutamate (R00908, EC 2.6.1.19). Catalysed by 4-aminobutyrate aminotransferase / (S)-3-amino-2-methylpropionate transaminase / 5-aminovalerate transaminase: gabT.
  2-Chloro-3-oxoadipate <=> 2,5-Dichloro-4-oxohex-2-enedioate. 2,5-Dichloro-4-oxohex-2-enedioate + 2 NADH + 2 H+ <=> 2-Chloro-3-oxoadipate + Hydrochloric acid + 2 NAD+ (R06848, EC 1.3.1.32). Catalysed by maleylacetate reductase: HPC71_03225.
  2,5-Dichloro-4-oxohex-2-enedioate <=> 2,5-Dichloro-carboxymethylenebut-2-en-4-olide. 2,5-Dichloro-carboxymethylenebut-2-en-4-olide + H2O <=> 2,5-Dichloro-4-oxohex-2-enedioate (R06835, EC 3.1.1.45). Catalysed by carboxymethylenebutenolidase: HPC71_05490.
  L-Glutamate <=> L-Glutamine. L-Glutamine + H2O <=> L-Glutamate + Ammonia (R00256, EC 3.5.1.2, 6.3.5.5). Catalysed by glutaminase: HPC71_04985, glsA (HPC71_15535); carbamoyl-phosphate synthase large subunit: carB; carbamoyl-phosphate synthase small subunit: carA; phosphoribosylformylglycinamidine synthase subunit PurQ / glutaminase: purQ.
  2-Oxoglutarate <=> L-Glutamate. 2 L-Glutamate + NADP+ <=> L-Glutamine + 2-Oxoglutarate + NADPH + H+ (R00114, EC 1.4.1.13). Catalysed by glutamate synthase (NADPH) large chain: gltB.
  L-Glutamate <=> (S)-1-Pyrroline-5-carboxylate. (S)-1-Pyrroline-5-carboxylate + NAD+ + 2 H2O <=> L-Glutamate + NADH + H+ (R00707, EC 1.2.1.88). Catalysed by 1-pyrroline-5-carboxylate dehydrogenase: pruA.
  2-Oxoglutarate <=> L-Glutamate. L-Glutamate + NAD+ + H2O <=> 2-Oxoglutarate + Ammonia + NADH + H+ (R00243, EC 1.4.1.2). Catalysed by glutamate dehydrogenase: HPC71_05365.
  L-erythro-4-Hydroxyglutamate <=> L-1-Pyrroline-3-hydroxy-5-carboxylate. L-1-Pyrroline-3-hydroxy-5-carboxylate + NAD+ + 2 H2O <=> L-erythro-4-Hydroxyglutamate + NADH + H+ (R04444, EC 1.2.1.88). Catalysed by 1-pyrroline-5-carboxylate dehydrogenase: pruA.
  L-erythro-4-Hydroxyglutamate <=> L-1-Pyrroline-3-hydroxy-5-carboxylate. L-1-Pyrroline-3-hydroxy-5-carboxylate + NADP+ + 2 H2O <=> L-erythro-4-Hydroxyglutamate + NADPH + H+ (R04445, EC 1.2.1.88). Catalysed by 1-pyrroline-5-carboxylate dehydrogenase: pruA.
  L-erythro-4-Hydroxyglutamate <=> L-4-Hydroxyglutamate semialdehyde. L-erythro-4-Hydroxyglutamate + NADH + H+ <=> L-4-Hydroxyglutamate semialdehyde + NAD+ + H2O (R05051, EC 1.2.1.88). Catalysed by 1-pyrroline-5-carboxylate dehydrogenase: pruA.
  Pyridoxine <=> Pyridoxine phosphate. ATP + Pyridoxine <=> ADP + Pyridoxine phosphate (R01909, EC 2.7.1.35). Catalysed by pyridoxine kinase: pdxY (HPC71_17995).
  Ammonia <=> Carbamoyl phosphate. ATP + Ammonia + HCO3- <=> ADP + Carbamoyl phosphate + H2O (R00150, EC 2.7.2.2). Catalysed by carbamate kinase: arcC (HPC71_02310).
  Acetate <=> Acetyl adenylate. ATP + Acetate <=> Diphosphate + Acetyl adenylate (R00316, EC 6.2.1.1). Catalysed by acetyl-CoA synthetase: acs.
  Acetyl adenylate <=> Acetyl-CoA. Acetyl adenylate + CoA <=> AMP + Acetyl-CoA (R00236, EC 6.2.1.1). Catalysed by acetyl-CoA synthetase: acs.
  Acetaldehyde <=> Acetate. Acetaldehyde + NAD+ + H2O <=> Acetate + NADH + H+ (R00710, EC 1.2.1.3). Catalysed by aldehyde dehydrogenase (NAD+): HPC71_17080.
  Pyruvate <=> L-Cysteine. L-Cysteine + H2O <=> Hydrogen sulfide + Pyruvate + Ammonia (R00782, EC 4.4.1.13). Catalysed by cysteine-S-conjugate beta-lyase: HPC71_20305.
  L-Cystine <=> Thiocysteine. L-Cystine + H2O <=> Pyruvate + Ammonia + Thiocysteine (R02408, EC 4.4.1.13). Catalysed by cysteine-S-conjugate beta-lyase: HPC71_20305.
  3-Sulfino-L-alanine <=> Hypotaurine. 3-Sulfino-L-alanine <=> Hypotaurine + CO2 (R02466, EC 4.1.1.15). Catalysed by glutamate decarboxylase: HPC71_11390.
  Taurine <=> L-Cysteate. L-Cysteate <=> Taurine + CO2 (R01682, EC 4.1.1.15). Catalysed by glutamate decarboxylase: HPC71_11390.
  Phosphoenolpyruvate <=> Pyruvate. Nucleoside triphosphate + Pyruvate <=> NDP + Phosphoenolpyruvate (R02320, EC 2.7.1.40). Catalysed by pyruvate kinase: pyk.
  Phosphoenolpyruvate <=> Enolpyruvoyl-2-diphospho-5'-guanosine. Phosphoenolpyruvate + GTP <=> Enolpyruvoyl-2-diphospho-5'-guanosine + Diphosphate (R12646, EC 2.7.7.105). Catalysed by 2-phospho-L-lactate/phosphoenolpyruvate guanylyltransferase: cofC.
  Enolpyruvoyl-2-diphospho-5'-guanosine <=> Dehydro coenzyme F420-0. Enolpyruvoyl-2-diphospho-5'-guanosine + 7,8-Didemethyl-8-hydroxy-5-deazariboflavin <=> GMP + Dehydro coenzyme F420-0 (R12648, EC 2.7.8.28). Catalysed by LPPG:FO 2-phospho-L-lactate transferase: HPC71_16180.
  Dehydro coenzyme F420-0 <=> Coenzyme F420-0. Coenzyme F420-0 + FMN <=> Dehydro coenzyme F420-0 + Reduced FMN (R12720, EC 1.3.8.17). Catalysed by dehydro coenzyme F420 reductase / coenzyme F420-0:L-glutamate ligase / coenzyme F420-1:gamma-L-glutamate ligase: cofE.
  2-Oxoglutarate <=> Succinyl-CoA. 2-Oxoglutarate + CoA + NAD+ <=> Succinyl-CoA + CO2 + NADH + H+ (R08549, EC 1.2.1.105). Catalysed by dihydrolipoyl dehydrogenase: lpdA; multifunctional 2-oxoglutarate metabolism enzyme: HPC71_15070.
  D-Glutamate <=> D-Glutamine. D-Glutamine + H2O <=> D-Glutamate + Ammonia (R01579, EC 3.5.1.2). Catalysed by glutaminase: HPC71_04985, glsA; phosphoribosylformylglycinamidine synthase subunit PurQ / glutaminase: purQ.
  2-Hydroxy-2,4-pentadienoate <=> 2-Hydroxy-6-oxonona-2,4-diene-1,9-dioate. 2-Hydroxy-2,4-pentadienoate + Succinate <=> 2-Hydroxy-6-oxonona-2,4-diene-1,9-dioate + H2O (R02603, EC 3.7.1.14). Catalysed by 2-hydroxy-6-oxonona-2,4-dienedioate hydrolase: HPC71_13465.
  2-Hydroxy-2,4-pentadienoate <=> 2-Hydroxy-6-oxoocta-2,4,7-trienoate. 2-Hydroxy-6-oxoocta-2,4,7-trienoate + H2O <=> 2-Hydroxy-2,4-pentadienoate + Acrylic acid (R05362, EC 3.7.1.9). Catalysed by 2-hydroxymuconate-semialdehyde hydrolase: HPC71_03280.
  2-Methylprop-2-enoyl-CoA <=> (S)-3-Hydroxyisobutyryl-CoA. 2-Methylprop-2-enoyl-CoA + H2O <=> (S)-3-Hydroxyisobutyryl-CoA (R04224, EC 4.2.1.17). Catalysed by enoyl-CoA hydratase: HPC71_13810, HPC71_15715; 3-hydroxyacyl-CoA dehydrogenase / enoyl-CoA hydratase / 3-hydroxybutyryl-CoA epimerase: HPC71_20240.
  (S)-3-Hydroxyisobutyrate <=> (S)-Methylmalonate semialdehyde. (S)-3-Hydroxyisobutyrate + NAD+ <=> (S)-Methylmalonate semialdehyde + NADH + H+ (R05066, EC 1.1.1.31). Catalysed by 3-hydroxyisobutyrate dehydrogenase: mmsB (HPC71_13805).
  (S)-Methylmalonate semialdehyde <=> Methylmalonate. (S)-Methylmalonate semialdehyde + NAD+ + H2O <=> Methylmalonate + NADH + H+ (R03869, EC 1.2.1.3). Catalysed by aldehyde dehydrogenase (NAD+): HPC71_17080.
  (S)-Methylmalonate semialdehyde <=> L-3-Aminoisobutanoate. L-3-Aminoisobutanoate + 2-Oxoglutarate <=> (S)-Methylmalonate semialdehyde + L-Glutamate (R04188, EC 2.6.1.22). Catalysed by 4-aminobutyrate aminotransferase / (S)-3-amino-2-methylpropionate transaminase / 5-aminovalerate transaminase: gabT.
  Phenylpyruvate <=> 2-Hydroxyphenylacetate. Phenylpyruvate + Oxygen <=> 2-Hydroxyphenylacetate + CO2 (R01372, EC 1.13.11.27). Catalysed by 4-hydroxyphenylpyruvate dioxygenase: hppD.
  2-Phenylacetamide <=> Phenylacetic acid. 2-Phenylacetamide + H2O <=> Phenylacetic acid + Ammonia (R02540, EC 3.5.1.4). Catalysed by amidase: HPC71_01315, HPC71_05415, HPC71_08885.
  L-Phenylalanine <=> 2-Phenylacetamide. L-Phenylalanine + Oxygen <=> 2-Phenylacetamide + CO2 (R00698, EC 1.11.1.21). Catalysed by catalase-peroxidase: katG (HPC71_01470).
  Mandelonitrile <=> Prunasin. Prunasin + H2O <=> Mandelonitrile + D-Glucose (R02558, EC 3.2.1.21). Catalysed by beta-glucosidase: HPC71_18220, HPC71_20360.
  Prunasin <=> Amygdalin. Prunasin + D-Glucose <=> Amygdalin + H2O (R02985, EC 3.2.1.21). Catalysed by beta-glucosidase: HPC71_18220, HPC71_20360.
  Quercetin <=> Isoquercitrin. Isoquercitrin + H2O <=> Quercetin + beta-D-Glucose (R13065, EC 3.2.1.21). Catalysed by beta-glucosidase: HPC71_18220, HPC71_20360.
  4-Coumaryl alcohol <=> p-Hydroxyphenyl lignin (R04007, EC 1.11.1.21). Catalysed by catalase-peroxidase: katG.
  Coniferyl alcohol <=> Guaiacyl lignin (R02596, EC 1.11.1.21). Catalysed by catalase-peroxidase: katG.
  Sinapyl alcohol <=> Syringyl lignin (R03919, EC 1.11.1.21). Catalysed by catalase-peroxidase: katG.
  Itaconate <=> Itaconyl-CoA. ATP + Itaconate + CoA <=> ADP + Orthophosphate + Itaconyl-CoA (R02404, EC 6.2.1.5). Catalysed by succinyl-CoA synthetase alpha subunit: sucD; succinyl-CoA synthetase beta subunit: sucC.
  D-Fructose 6-phosphate <=> D-Fructose 1,6-bisphosphate. Diphosphate + D-Fructose 6-phosphate <=> Orthophosphate + D-Fructose 1,6-bisphosphate (R00764, EC 2.7.1.90). Catalysed by ATP-dependent phosphofructokinase / diphosphate-dependent phosphofructokinase: HPC71_07840.
  GDP <=> GTP. GTP + Pyruvate <=> GDP + Phosphoenolpyruvate (R00430, EC 2.7.1.40). Catalysed by pyruvate kinase: pyk.
  Guanine <=> GMP. GMP + Diphosphate <=> Guanine + 5-Phospho-alpha-D-ribose 1-diphosphate (R01229, EC 2.4.2.8). Catalysed by hypoxanthine phosphoribosyltransferase: hpt (HPC71_01745).
  Xanthine <=> Xanthosine 5'-phosphate. Xanthosine 5'-phosphate + Diphosphate <=> Xanthine + 5-Phospho-alpha-D-ribose 1-diphosphate (R02142, EC 2.4.2.8). Catalysed by hypoxanthine phosphoribosyltransferase: hpt.
  Xanthosine 5'-phosphate <=> Xanthosine. Xanthosine 5'-phosphate + H2O <=> Xanthosine + Orthophosphate (R02719, EC 3.1.3.5). Catalysed by 5'-nucleotidase: HPC71_12950; 5'-nucleotidase: HPC71_00605.
  Xanthosine <=> Xanthine. Xanthosine + Orthophosphate <=> Xanthine + alpha-D-Ribose 1-phosphate (R02297, EC 2.4.2.1). Catalysed by purine-nucleoside phosphorylase: HPC71_16570.
  Deoxyguanosine <=> dGMP. dGMP + H2O <=> Deoxyguanosine + Orthophosphate (R01968, EC 3.1.3.5). Catalysed by 5'-nucleotidase: HPC71_12950; 5'-nucleotidase: HPC71_00605.
  Deoxyguanosine <=> Guanine. Deoxyguanosine + Orthophosphate <=> Guanine + 2-Deoxy-D-ribose 1-phosphate (R01969, EC 2.4.2.1). Catalysed by purine-nucleoside phosphorylase: HPC71_16570.
  Adenosine <=> Adenine. Adenosine + Orthophosphate <=> Adenine + alpha-D-Ribose 1-phosphate (R01561, EC 2.4.2.1). Catalysed by purine-nucleoside phosphorylase: HPC71_16570; purine-nucleoside/S-methyl-5'-thioadenosine phosphorylase / adenosine deaminase: HPC71_08065.
  dATP <=> dADP. dATP + Pyruvate <=> dADP + Phosphoenolpyruvate (R01138, EC 2.7.1.40). Catalysed by pyruvate kinase: pyk.
  dAMP <=> Deoxyadenosine. dAMP + H2O <=> Deoxyadenosine + Orthophosphate (R02088, EC 3.1.3.5). Catalysed by 5'-nucleotidase: HPC71_12950; 5'-nucleotidase: HPC71_00605.
  Deoxyadenosine <=> Deoxyinosine. Deoxyadenosine + H2O <=> Deoxyinosine + Ammonia (R02556, EC 3.5.4.4). Catalysed by adenosine deaminase: HPC71_16665.
  Deoxyadenosine <=> Adenine. Deoxyadenosine + Orthophosphate <=> Adenine + 2-Deoxy-D-ribose 1-phosphate (R02557, EC 2.4.2.1). Catalysed by purine-nucleoside phosphorylase: HPC71_16570.
  Hypoxanthine <=> Deoxyinosine. Deoxyinosine + Orthophosphate <=> Hypoxanthine + 2-Deoxy-D-ribose 1-phosphate (R02748, EC 2.4.2.1). Catalysed by purine-nucleoside phosphorylase: HPC71_16570.
  IMP <=> Hypoxanthine. IMP + Diphosphate <=> Hypoxanthine + 5-Phospho-alpha-D-ribose 1-diphosphate (R01132, EC 2.4.2.8). Catalysed by hypoxanthine phosphoribosyltransferase: hpt.
  Dimethylallyl diphosphate <=> tRNA containing 6-isopentenyladenosine. Dimethylallyl diphosphate + tRNA adenine <=> Diphosphate + tRNA containing 6-isopentenyladenosine (R01122, EC 2.5.1.75). Catalysed by tRNA dimethylallyltransferase: miaA (HPC71_03585).
  3-Methyl-2-oxobutanoic acid <=> [Dihydrolipoyllysine-residue (2-methylpropanoyl)transferase] S-(2-methylpropanoyl)dihydrolipoyllysine. 3-Methyl-2-oxobutanoic acid + Enzyme N6-(lipoyl)lysine <=> [Dihydrolipoyllysine-residue (2-methylpropanoyl)transferase] S-(2-methylpropanoyl)dihydrolipoyllysine + CO2 (R01701, EC 1.2.4.4). Catalysed by 2-oxoisovalerate dehydrogenase E1 component subunit alpha: pdhA; 2-oxoisovalerate dehydrogenase E1 component subunit beta: HPC71_19860; 2-oxoisovalerate dehydrogenase E1 component: HPC71_19710.
  2-Oxobutanoate <=> 2-(alpha-Hydroxypropyl)thiamine diphosphate. 2-Oxobutanoate + Thiamin diphosphate <=> 2-(alpha-Hydroxypropyl)thiamine diphosphate + CO2 (R10996, EC 1.2.4.4). Catalysed by 2-oxoisovalerate dehydrogenase E1 component subunit alpha: pdhA; 2-oxoisovalerate dehydrogenase E1 component subunit beta: HPC71_19860; 2-oxoisovalerate dehydrogenase E1 component: HPC71_19710.
  2-(alpha-Hydroxypropyl)thiamine diphosphate <=> Enzyme N6-(S-propyldihydrolipoyl)lysine. 2-(alpha-Hydroxypropyl)thiamine diphosphate + Enzyme N6-(lipoyl)lysine <=> Enzyme N6-(S-propyldihydrolipoyl)lysine + Thiamin diphosphate (R10997, EC 1.2.4.4). Catalysed by 2-oxoisovalerate dehydrogenase E1 component subunit alpha: pdhA; 2-oxoisovalerate dehydrogenase E1 component subunit beta: HPC71_19860; 2-oxoisovalerate dehydrogenase E1 component: HPC71_19710.
  (S)-3-Methyl-2-oxopentanoic acid <=> [Dihydrolipoyllysine-residue (2-methylpropanoyl)transferase] S-(2-methylbutanoyl)dihydrolipoyllysine. (S)-3-Methyl-2-oxopentanoic acid + Enzyme N6-(lipoyl)lysine <=> [Dihydrolipoyllysine-residue (2-methylpropanoyl)transferase] S-(2-methylbutanoyl)dihydrolipoyllysine + CO2 (R04225, EC 1.2.4.4). Catalysed by 2-oxoisovalerate dehydrogenase E1 component subunit alpha: pdhA; 2-oxoisovalerate dehydrogenase E1 component subunit beta: HPC71_19860; 2-oxoisovalerate dehydrogenase E1 component: HPC71_19710.
  alpha-D-Glucose <=> D-Fructose (R00878, EC 5.3.1.5). Catalysed by xylose isomerase: HPC71_01615.
  D-Fructose <=> D-Fructose 6-phosphate. ATP + D-Fructose <=> ADP + D-Fructose 6-phosphate (R00760, EC 2.7.1.4). Catalysed by fructokinase: HPC71_17365.
  D-Fructose 1-phosphate <=> Glycerone phosphate. D-Fructose 1-phosphate <=> Glycerone phosphate + D-Glyceraldehyde (R02568, EC 4.1.2.13). Catalysed by fructose-bisphosphate aldolase, class II: fbaA.
  alpha-D-Glucose <=> beta-D-Glucose (R01602, EC 5.1.3.3). Catalysed by aldose 1-epimerase: HPC71_01625, HPC71_11930.
  CTP <=> CMP. CTP + H2O <=> CMP + Diphosphate (R00515, EC 3.6.1.-). Catalysed by nucleoside triphosphate pyrophosphatase: maf (HPC71_16460).
  CMP <=> Cytidine. CMP + H2O <=> Cytidine + Orthophosphate (R00511, EC 3.1.3.5). Catalysed by 5'-nucleotidase: HPC71_12950; 5'-nucleotidase: HPC71_00605.
  Cytidine <=> Uridine. Cytidine + H2O <=> Uridine + Ammonia (R01878, EC 3.5.4.5). Catalysed by cytidine deaminase: HPC71_16725.
  Uracil <=> Cytosine. Cytosine + H2O <=> Uracil + Ammonia (R00974, EC 3.5.4.1). Catalysed by cytosine/creatinine deaminase: HPC71_18190.
  Barbiturate <=> 3-Oxo-3-ureidopropanoate. Barbiturate + H2O <=> 3-Oxo-3-ureidopropanoate (R02139, EC 3.5.2.1). Catalysed by barbiturase: HPC71_01345.
  CDP <=> CMP. ATP + CMP <=> ADP + CDP (R00512, EC 2.7.4.25). Catalysed by CMP/dCMP kinase: HPC71_11630.
  dCTP <=> dUTP. dCTP + H2O <=> dUTP + Ammonia (R02325, EC 3.5.4.13). Catalysed by dCTP deaminase: HPC71_19495.
  dUDP <=> dUMP. ATP + dUMP <=> ADP + dUDP (R02098, EC 2.7.4.9). Catalysed by dTMP kinase: tmk.
  Uroporphyrinogen I <=> Coproporphyrinogen I. Uroporphyrinogen I <=> Coproporphyrinogen I + 4 CO2 (R04972, EC 4.1.1.37). Catalysed by uroporphyrinogen decarboxylase: hemE.
  Protoporphyrin <=> Magnesium protoporphyrin. ATP + Protoporphyrin + Magnesium cation + H2O <=> ADP + Orthophosphate + Magnesium protoporphyrin + 2 H+ (R03877, EC 6.6.1.1). Catalysed by magnesium chelatase subunit I: HPC71_04490.
  Heme O <=> Heme A. Heme O + H2O + 2 Acceptor <=> Heme A + 2 Reduced acceptor (R07412, EC 1.17.99.9). Catalysed by heme a synthase: HPC71_09905.
  Hydroxyproline <=> L-1-Pyrroline-3-hydroxy-5-carboxylate. Hydroxyproline + NAD+ <=> L-1-Pyrroline-3-hydroxy-5-carboxylate + NADH + H+ (R03291, EC 1.5.1.2). Catalysed by pyrroline-5-carboxylate reductase: proC.
  Hydroxyproline <=> L-1-Pyrroline-3-hydroxy-5-carboxylate. Hydroxyproline + NADP+ <=> L-1-Pyrroline-3-hydroxy-5-carboxylate + NADPH + H+ (R03293, EC 1.5.1.2). Catalysed by pyrroline-5-carboxylate reductase: proC.
  UMP <=> UTP. UTP + H2O <=> UMP + Diphosphate (R00662, EC 3.6.1.-). Catalysed by nucleoside triphosphate pyrophosphatase: maf.
  UMP <=> Uridine. UMP + H2O <=> Uridine + Orthophosphate (R00963, EC 3.1.3.5). Catalysed by 5'-nucleotidase: HPC71_12950; 5'-nucleotidase: HPC71_00605.
  UMP <=> Uracil. UMP + Diphosphate <=> Uracil + 5-Phospho-alpha-D-ribose 1-diphosphate (R00966, EC 2.4.2.9). Catalysed by uracil phosphoribosyltransferase: upp (HPC71_00730); pyrimidine operon attenuation protein / uracil phosphoribosyltransferase: pyrR (HPC71_12140).
  Thiamin diphosphate <=> Thiamin monophosphate. Thiamin diphosphate + H2O <=> Thiamin monophosphate + Orthophosphate (R00615, EC 3.6.1.-). Catalysed by ribosome biogenesis GTPase / thiamine phosphate phosphatase: rsgA.
  3,4-Dihydroxybenzoate <=> 4-Carboxy-2-hydroxymuconate semialdehyde. 3,4-Dihydroxybenzoate + Oxygen <=> 4-Carboxy-2-hydroxymuconate semialdehyde (R01632, EC 1.13.11.8). Catalysed by protocatechuate 4,5-dioxygenase, beta chain: HPC71_18795.
  Links Ubiquinol and Ubiquinone. 2 Ubiquinol + Oxygen + 4 H+ <=> 2 Ubiquinone + 2 H2O + 4 H+ (R11325, EC 7.1.1.7). Catalysed by cytochrome bd ubiquinol oxidase subunit I: HPC71_12710, HPC71_16045; cytochrome bd ubiquinol oxidase subunit II: cydB (HPC71_12715), HPC71_16040.
  meso-2,6-Diaminoheptanedioate <=> UDP-N-acetylmuramoyl-L-alanyl-gamma-D-glutamyl-meso-2,6-diaminopimelate. ATP + UDP-N-acetylmuramoyl-L-alanyl-D-glutamate + meso-2,6-Diaminoheptanedioate <=> ADP + Orthophosphate + UDP-N-acetylmuramoyl-L-alanyl-gamma-D-glutamyl-meso-2,6-diaminopimelate (R02788, EC 6.3.2.13). Catalysed by UDP-N-acetylmuramoyl-L-alanyl-D-glutamate--2,6-diaminopimelate ligase: HPC71_08020.
  UDP-N-acetylmuramoyl-L-alanyl-gamma-D-glutamyl-meso-2,6-diaminopimelate <=> UDP-N-acetylmuramoyl-L-alanyl-D-glutamyl-6-carboxy-L-lysyl-D-alanyl-D-alanine. ATP + UDP-N-acetylmuramoyl-L-alanyl-gamma-D-glutamyl-meso-2,6-diaminopimelate + D-Alanyl-D-alanine <=> ADP + Orthophosphate + UDP-N-acetylmuramoyl-L-alanyl-D-glutamyl-6-carboxy-L-lysyl-D-alanyl-D-alanine (R04617, EC 6.3.2.10). Catalysed by UDP-N-acetylmuramoyl-tripeptide--D-alanyl-D-alanine ligase: murF (HPC71_08025).
  UDP-N-acetylmuramoyl-L-alanyl-D-glutamyl-6-carboxy-L-lysyl-D-alanyl-D-alanine <=> Undecaprenyl-diphospho-N-acetylmuramoyl-L-alanyl-D-glutamyl-meso-2,6-diaminopimeloyl-D-alanyl-D-alanine. UDP-N-acetylmuramoyl-L-alanyl-D-glutamyl-6-carboxy-L-lysyl-D-alanyl-D-alanine + di-trans,poly-cis-Undecaprenyl phosphate <=> UMP + Undecaprenyl-diphospho-N-acetylmuramoyl-L-alanyl-D-glutamyl-meso-2,6-diaminopimeloyl-D-alanyl-D-alanine (R05630, EC 2.7.8.13). Catalysed by phospho-N-acetylmuramoyl-pentapeptide-transferase: HPC71_08030.
  Undecaprenyl-diphospho-N-acetylmuramoyl-L-alanyl-D-glutamyl-meso-2,6-diaminopimeloyl-D-alanyl-D-alanine <=> Undecaprenyl-diphospho-N-acetylmuramoyl-(N-acetylglucosamine)-L-alanyl-D-glutamyl-meso-2,6-diaminopimeloyl-D-alanyl-D-alanine. Undecaprenyl-diphospho-N-acetylmuramoyl-L-alanyl-D-glutamyl-meso-2,6-diaminopimeloyl-D-alanyl-D-alanine + UDP-N-acetyl-alpha-D-glucosamine <=> Undecaprenyl-diphospho-N-acetylmuramoyl-(N-acetylglucosamine)-L-alanyl-D-glutamyl-meso-2,6-diaminopimeloyl-D-alanyl-D-alanine + UDP (R05032, EC 2.4.1.227). Catalysed by UDP-N-acetylglucosamine--N-acetylmuramyl-(pentapeptide) pyrophosphoryl-undecaprenol N-acetylglucosamine transferase: murG (HPC71_08045).
  Sucrose <=> D-Glucose + D-Fructose. Sucrose + H2O <=> D-Fructose + D-Glucose (R00801, EC 3.2.1.20). Catalysed by alpha-glucosidase: HPC71_18010.
  alpha,alpha'-Trehalose 6-phosphate <=> alpha,alpha-Trehalose. alpha,alpha'-Trehalose 6-phosphate + H2O <=> alpha,alpha-Trehalose + Orthophosphate (R02778, EC 3.1.3.12). Catalysed by trehalose 6-phosphate phosphatase: otsB (HPC71_17890).
  Cellobiose <=> D-Glucose. Cellobiose + H2O <=> 2 D-Glucose (R00306, EC 3.2.1.21). Catalysed by beta-glucosidase: HPC71_18220, HPC71_20360.
  Cellulose <=> Cellodextrin. Cellulose + H2O <=> Cellulose + Cellodextrin (R11307, EC 3.2.1.4). Catalysed by endoglucanase: HPC71_02990, HPC71_09730, HPC71_13740, HPC71_16455, HPC71_20525.
  Cellodextrin <=> Cellobiose. Cellodextrin + (n-2) H2O <=> (n-2) D-Glucose + Cellobiose (R02887, EC 3.2.1.21). Catalysed by beta-glucosidase: HPC71_18220, HPC71_20360.
